dimethyl sulfide biosynthesis from methionine in an organism or community that the file does not name
Subsystem of ecoli (jotech/gapseq), a genome-scale metabolic model of an organism or community that the file does not name. It holds 4 reactions and 6 genes.

1. L-methionine methanethiol-lyase (deaminating;2-oxobutanoate-forming) (rxn00456_c0), EC 4.4.1.11
   H2O + L-Methionine -> NH3 + 2-Oxobutyrate + MTTL  (cytosol)
   Genes: NP_418374.1

2. Selenomethionine methanethiol-lyase (deaminating) (rxn03263_c0), EC 4.4.1.1, 4.4.1.28
   H2O + Selenomethionine <-> NH3 + 2-Oxobutyrate + Methaneselenol  (cytosol)
   Genes: NP_416139.1 or NP_416909.1 or NP_416916.1 or NP_418164.4 or NP_418374.1 or YP_026202.1

3. L-methionine methanethiol-lyase (rxn14359_c0), EC 4.4.1.11
   L-Methionine <-> MTTL + 2-Aminobut-2-enoate  (cytosol)
   Genes: NP_418374.1

4. 2-Aminobut-2-enoate aminohydrolase (spontaneous) (rxn14167_c0), EC 4.4.1.1, 4.4.1.28
   H2O + 2-Aminobut-2-enoate -> NH3 + 2-Oxobutyrate  (cytosol)
   Genes: NP_416139.1 or NP_416909.1 or NP_416916.1 or NP_418164.4 or NP_418374.1 or YP_026202.1

Genes: NP_418374.1, NP_416139.1, NP_416909.1, NP_416916.1, NP_418164.4, YP_026202.1